Path2Models BMID000000141675: Carotenoid biosynthesis
Organism: Streptomyces sp. SirexAA-E
13 reactions and 7 genes.
The model assigns no subsystems; reactions are grouped by the KEGG pathway of their KEGG reaction, so a group may be only a fragment of its pathway. Arrows are two-way because the pipeline did not curate directions.

1. R07858 (MNXR17618_i)
   Isorenieratene <=> beta-Isorenieratene  (intracellular)
   Genes: SACTE_5153

2. R07857 (MNXR17617_i)
   all-trans-beta-carotene <=> beta-Isorenieratene  (intracellular)
   Genes: SACTE_5153

3. carotenoid beta-end group lyase (decyclizing) (MNXR15795_i), EC 5.5.1.-, 5.5.1.19
   neurosporene <=> beta-zeacarotene  (intracellular)
   Genes: SACTE_5151

4. carotenoid beta-end group lyase (decyclizing) (MNXR17616_i), EC 5.5.1.19
   beta-zeacarotene <=> 7,8-Dihydro-beta-carotene  (intracellular)
   Genes: SACTE_5151

5. carotenoid beta-end group lyase (decyclizing) (MNXR15454_i), EC 5.5.1.19
   all-trans-beta-carotene <=> gamma-carotene  (intracellular)
   Genes: SACTE_5151

6. R07541 (MNXR17379_i)
   gamma-carotene <=> Chlorobactene  (intracellular)
   Genes: SACTE_5153

7. carotenoid beta-end group lyase (decyclizing) (MNXR16029_i), EC 5.5.1.19
   lycopene <=> gamma-carotene  (intracellular)
   Genes: SACTE_5151

8. carotenoid beta-end group lyase (decyclizing) (MNXR60336_i), EC 5.5.1.-, 5.5.1.19
   delta-carotene <=> alpha-carotene  (intracellular)
   Genes: SACTE_5151

9. Geranylgeranyl-diphosphate:geranylgeranyl-diphosphate geranylgeranyltransferase (MNXR57020_i), EC 2.5.1.32, 2.5.1.99
   2 Geranylgeranyl diphosphate <=> diphosphate(3-) + (1R,2R,3R)-prephytoene diphosphate  (intracellular)
   Genes: SACTE_5155 or SACTE_5923 or MetaCyc_GHMW_5237_MONOMER or MetaCyc_GHMW_6006_MONOMER

10. prephytoene diphosphate:geranylgeranyl-diphosphate geranylgeranyltransferase (MNXR15602_i), EC 2.5.1.32
   diphosphate(3-) + 15-cis-phytoene <=> (1R,2R,3R)-prephytoene diphosphate  (intracellular)
   Genes: SACTE_5155 or SACTE_5923 or MetaCyc_GHMW_5237_MONOMER or MetaCyc_GHMW_6006_MONOMER

11. prephytoene diphosphate:geranylgeranyl-diphosphate geranylgeranyltransferase (MNXR8603_i), EC 2.5.1.32, 2.5.1.99
   diphosphate(3-) + all-trans-phytoene <=> (1R,2R,3R)-prephytoene diphosphate  (intracellular)
   Genes: SACTE_5155 or SACTE_5923 or MetaCyc_GHMW_5237_MONOMER or MetaCyc_GHMW_6006_MONOMER

12. 15-cis-phytoene:acceptor oxidoreductase (MNXR59715_i), EC 1.3.5.5, 1.3.99.-, 1.3.99.28, 1.3.99.29, 1.3.99.30, 1.3.99.31
   all-trans-zeta-carotene + AH2 <=> all-trans-phytofluene + an oxidized electron acceptor  (intracellular)
   Genes: MetaCyc_GHMW_5238_MONOMER

13. 15-cis-phytoene:acceptor oxidoreductase (MNXR61213_i), EC 1.3.99.-, 1.3.99.28, 1.3.99.29, 1.3.99.30, 1.3.99.31
   15-cis-phytoene + an oxidized electron acceptor <=> all-trans-phytofluene + AH2  (intracellular)
   Genes: MetaCyc_GHMW_5238_MONOMER

Genes: SACTE_5153, SACTE_5151, SACTE_5155, SACTE_5923, MetaCyc_GHMW_5237_MONOMER, MetaCyc_GHMW_6006_MONOMER, MetaCyc_GHMW_5238_MONOMER